A KEGG organism pathway
Organism: Escherichia coli ATCC 8739 (Prokaryotes > Bacteria > Enterobacteria > Escherichia) (part 1 of 2)
Projected from a reference pathway through KEGG orthologs, so not all of it need apply to this organism.

Reaction sequence 1:
1. L-Glutamate => L-Glutamyl-tRNA(Glu). tRNA(Glu) + L-Glutamate + ATP <=> L-Glutamyl-tRNA(Glu) + Diphosphate + AMP (R05578, EC 6.1.1.17). Catalysed by glutamyl-tRNA synthetase: EcolC_1272.
2. L-Glutamyl-tRNA(Glu) => (S)-4-Amino-5-oxopentanoate. L-Glutamyl-tRNA(Glu) + NADPH + H+ <=> (S)-4-Amino-5-oxopentanoate + tRNA(Glu) + NADP+ (R04109, EC 1.2.1.70). Catalysed by glutamyl-tRNA reductase: EcolC_2416.
3. (S)-4-Amino-5-oxopentanoate => 5-Aminolevulinate. 5-Aminolevulinate <=> (S)-4-Amino-5-oxopentanoate (R02272, EC 5.4.3.8). Catalysed by glutamate-1-semialdehyde 2,1-aminomutase: EcolC_3505.
4. 5-Aminolevulinate => Porphobilinogen. 2 5-Aminolevulinate <=> Porphobilinogen + 2 H2O (R00036, EC 4.2.1.24). Catalysed by porphobilinogen synthase: EcolC_3259.
5. Porphobilinogen => Hydroxymethylbilane. 4 Porphobilinogen + H2O <=> Hydroxymethylbilane + 4 Ammonia (R00084, EC 2.5.1.61). Catalysed by hydroxymethylbilane synthase: EcolC_4202.
6. Hydroxymethylbilane => Uroporphyrinogen III. Hydroxymethylbilane <=> Uroporphyrinogen III + H2O (R03165, EC 4.2.1.75). Catalysed by uroporphyrinogen-III synthase: EcolC_4203.
7. Uroporphyrinogen III => Coproporphyrinogen III. Uroporphyrinogen III <=> Coproporphyrinogen III + 4 CO2 (R03197, EC 4.1.1.37). Catalysed by uroporphyrinogen decarboxylase: EcolC_4028.
8. Coproporphyrinogen III => Protoporphyrinogen IX. Coproporphyrinogen III + Oxygen <=> Protoporphyrinogen IX + 2 CO2 + 2 H2O (R03220, EC 1.3.3.3). Catalysed by coproporphyrinogen III oxidase: EcolC_1243. Alternatively: Coproporphyrinogen III + 2 S-Adenosyl-L-methionine <=> Protoporphyrinogen IX + 2 CO2 + 2 L-Methionine + 2 5'-Deoxyadenosine (R06895, EC 1.3.98.3). Catalysed by oxygen-independent coproporphyrinogen III oxidase: EcolC_4149.
9. Protoporphyrinogen IX => Protoporphyrin. Protoporphyrinogen IX + 3 Quinone <=> Protoporphyrin + 3 Hydroquinone (R09489, EC 1.3.5.3). Catalysed by menaquinone-dependent protoporphyrinogen oxidase: EcolC_4160.
10. Protoporphyrin => Heme. Protoporphyrin + Fe2+ <=> Heme + 2 H+ (R00310, EC 4.98.1.1). Catalysed by protoporphyrin/coproporphyrin ferrochelatase: EcolC_3141.

Reaction sequence 2:
1. Malonyl-[acyl-carrier protein] => Malonyl-[acp] methyl ester. S-Adenosyl-L-methionine + Malonyl-[acyl-carrier protein] <=> S-Adenosyl-L-homocysteine + Malonyl-[acp] methyl ester (R09543, EC 2.1.1.197). Catalysed by malonyl-CoA O-methyltransferase: EcolC_2866.
2. Malonyl-[acp] methyl ester => 3-Ketoglutaryl-[acp] methyl ester. Malonyl-[acp] methyl ester + Malonyl-[acyl-carrier protein] <=> 3-Ketoglutaryl-[acp] methyl ester + CO2 + Acyl-carrier protein (R10115, EC 2.3.1.179, 2.3.1.41). Catalysed by 3-oxoacyl-[acyl-carrier-protein] synthase I: EcolC_1329; 3-oxoacyl-[acyl-carrier-protein] synthase II: EcolC_2506.
3. 3-Ketoglutaryl-[acp] methyl ester => 3-Hydroxyglutaryl-[acp] methyl ester. 3-Ketoglutaryl-[acp] methyl ester + NADPH + H+ <=> 3-Hydroxyglutaryl-[acp] methyl ester + NADP+ (R10116, EC 1.1.1.100). Catalysed by 3-oxoacyl-[acyl-carrier protein] reductase: EcolC_2508, EcolC_3802.
4. 3-Hydroxyglutaryl-[acp] methyl ester => Enoylglutaryl-[acp] methyl ester. 3-Hydroxyglutaryl-[acp] methyl ester <=> Enoylglutaryl-[acp] methyl ester + H2O (R10117, EC 4.2.1.59). Catalysed by 3-hydroxyacyl-[acyl-carrier-protein] dehydratase: EcolC_3480.
5. Enoylglutaryl-[acp] methyl ester => Glutaryl-[acp] methyl ester. Enoylglutaryl-[acp] methyl ester + NADPH + H+ <=> Glutaryl-[acp] methyl ester + NADP+ (R10118, EC 1.3.1.10). Catalysed by enoyl-[acyl-carrier protein] reductase I: EcolC_2337.
6. Glutaryl-[acp] methyl ester => 3-Ketopimeloyl-[acp] methyl ester. Glutaryl-[acp] methyl ester + Malonyl-[acyl-carrier protein] <=> 3-Ketopimeloyl-[acp] methyl ester + CO2 + Acyl-carrier protein (R10119, EC 2.3.1.179, 2.3.1.41). Catalysed by 3-oxoacyl-[acyl-carrier-protein] synthase I: EcolC_1329; 3-oxoacyl-[acyl-carrier-protein] synthase II: EcolC_2506.
7. 3-Ketopimeloyl-[acp] methyl ester => 3-Hydroxypimeloyl-[acp] methyl ester. 3-Ketopimeloyl-[acp] methyl ester + NADPH + H+ <=> 3-Hydroxypimeloyl-[acp] methyl ester + NADP+ (R10120, EC 1.1.1.100). Catalysed by 3-oxoacyl-[acyl-carrier protein] reductase: EcolC_2508, EcolC_3802.
8. 3-Hydroxypimeloyl-[acp] methyl ester => Enoylpimeloyl-[acp] methyl ester. 3-Hydroxypimeloyl-[acp] methyl ester <=> Enoylpimeloyl-[acp] methyl ester + H2O (R10121, EC 4.2.1.59). Catalysed by 3-hydroxyacyl-[acyl-carrier-protein] dehydratase: EcolC_3480.
9. Enoylpimeloyl-[acp] methyl ester => Pimeloyl-[acyl-carrier protein] methyl ester. Enoylpimeloyl-[acp] methyl ester + NADPH + H+ <=> Pimeloyl-[acyl-carrier protein] methyl ester + NADP+ (R10122, EC 1.3.1.10). Catalysed by enoyl-[acyl-carrier protein] reductase I: EcolC_2337.
10. Pimeloyl-[acyl-carrier protein] methyl ester => Pimeloyl-[acyl-carrier protein]. Pimeloyl-[acyl-carrier protein] methyl ester + H2O <=> Pimeloyl-[acyl-carrier protein] + Methanol (R09725, EC 3.1.1.85). Catalysed by pimeloyl-[acyl-carrier protein] methyl ester esterase: EcolC_0301.

Reaction sequence 3:
1. GTP => 2,5-Diamino-6-(5-phospho-D-ribosylamino)pyrimidin-4(3H)-one. GTP + 4 H2O <=> Formate + 2,5-Diamino-6-(5-phospho-D-ribosylamino)pyrimidin-4(3H)-one + 2 Orthophosphate (R00425, EC 3.5.4.25). Catalysed by GTP cyclohydrolase II: EcolC_2349.
2. 2,5-Diamino-6-(5-phospho-D-ribosylamino)pyrimidin-4(3H)-one => 5-Amino-6-(5'-phosphoribosylamino)uracil. 2,5-Diamino-6-(5-phospho-D-ribosylamino)pyrimidin-4(3H)-one + H2O <=> 5-Amino-6-(5'-phosphoribosylamino)uracil + Ammonia (R03459, EC 3.5.4.26). Catalysed by diaminohydroxyphosphoribosylaminopyrimidine deaminase / 5-amino-6-(5-phosphoribosylamino)uracil reductase: EcolC_3219.
3. 5-Amino-6-(5'-phosphoribosylamino)uracil => 5-Amino-6-(5'-phospho-D-ribitylamino)uracil. 5-Amino-6-(5'-phospho-D-ribitylamino)uracil + NADP+ <=> 5-Amino-6-(5'-phosphoribosylamino)uracil + NADPH + H+ (R03458, EC 1.1.1.193). Catalysed by diaminohydroxyphosphoribosylaminopyrimidine deaminase / 5-amino-6-(5-phosphoribosylamino)uracil reductase: EcolC_3219.
4. 5-Amino-6-(5'-phospho-D-ribitylamino)uracil => 5-Amino-6-(1-D-ribitylamino)uracil. 5-Amino-6-(5'-phospho-D-ribitylamino)uracil + H2O <=> 5-Amino-6-(1-D-ribitylamino)uracil + Orthophosphate (R07280, EC 3.1.3.104). Catalysed by FMN hydrolase / 5-amino-6-(5-phospho-D-ribitylamino)uracil phosphatase: EcolC_2798; FMN hydrolase / 5-amino-6-(5-phospho-D-ribitylamino)uracil phosphatase: EcolC_4195.
5. New starting compound: D-Ribulose 5-phosphate => L-3,4-Dihydroxybutan-2-one 4-phosphate. D-Ribulose 5-phosphate <=> L-3,4-Dihydroxybutan-2-one 4-phosphate + Formate (R07281, EC 4.1.99.12). Catalysed by 3,4-dihydroxy 2-butanone 4-phosphate synthase: EcolC_0656.
6. 5-Amino-6-(1-D-ribitylamino)uracil + L-3,4-Dihydroxybutan-2-one 4-phosphate => 6,7-Dimethyl-8-(D-ribityl)lumazine. 5-Amino-6-(1-D-ribitylamino)uracil + L-3,4-Dihydroxybutan-2-one 4-phosphate <=> 6,7-Dimethyl-8-(D-ribityl)lumazine + 2 H2O + Orthophosphate (R04457, EC 2.5.1.78). Catalysed by 6,7-dimethyl-8-ribityllumazine synthase: EcolC_3218.
7. 6,7-Dimethyl-8-(D-ribityl)lumazine => Riboflavin. 2 6,7-Dimethyl-8-(D-ribityl)lumazine <=> Riboflavin + 5-Amino-6-(1-D-ribitylamino)uracil (R00066, EC 2.5.1.9). Catalysed by riboflavin synthase: EcolC_1967.
8. Riboflavin => FMN. ATP + Riboflavin <=> ADP + FMN (R00549, EC 2.7.1.26). Catalysed by riboflavin kinase / FMN adenylyltransferase: EcolC_3630.
9. FMN => FAD. ATP + FMN <=> Diphosphate + FAD (R00161, EC 2.7.7.2). Catalysed by riboflavin kinase / FMN adenylyltransferase: EcolC_3630.

Reaction sequence 4:
1. Chorismate <=> Isochorismate (R01717, EC 5.4.4.2). Catalysed by menaquinone-specific isochorismate synthase: EcolC_1383.
2. Isochorismate => 2-Succinyl-5-enolpyruvyl-6-hydroxy-3-cyclohexene-1-carboxylate. Isochorismate + 2-Oxoglutarate <=> 2-Succinyl-5-enolpyruvyl-6-hydroxy-3-cyclohexene-1-carboxylate + CO2 (R08165, EC 2.2.1.9). Catalysed by 2-succinyl-5-enolpyruvyl-6-hydroxy-3-cyclohexene-1-carboxylate synthase: EcolC_1384.
3. 2-Succinyl-5-enolpyruvyl-6-hydroxy-3-cyclohexene-1-carboxylate => (1R,6R)-6-Hydroxy-2-succinylcyclohexa-2,4-diene-1-carboxylate. 2-Succinyl-5-enolpyruvyl-6-hydroxy-3-cyclohexene-1-carboxylate <=> (1R,6R)-6-Hydroxy-2-succinylcyclohexa-2,4-diene-1-carboxylate + Pyruvate (R08166, EC 4.2.99.20). Catalysed by 2-succinyl-6-hydroxy-2,4-cyclohexadiene-1-carboxylate synthase: EcolC_1385.
4. (1R,6R)-6-Hydroxy-2-succinylcyclohexa-2,4-diene-1-carboxylate => 2-Succinylbenzoate. 2-Succinylbenzoate + H2O <=> (1R,6R)-6-Hydroxy-2-succinylcyclohexa-2,4-diene-1-carboxylate (R04031, EC 4.2.1.113). Catalysed by o-succinylbenzoate synthase: EcolC_1387.
5. 2-Succinylbenzoate => 2-Succinylbenzoyl-CoA. ATP + 2-Succinylbenzoate + CoA <=> AMP + Diphosphate + 2-Succinylbenzoyl-CoA (R04030, EC 6.2.1.26). Catalysed by o-succinylbenzoate---CoA ligase: EcolC_1388.
6. 2-Succinylbenzoyl-CoA => 1,4-Dihydroxy-2-naphthoyl-CoA. 2-Succinylbenzoyl-CoA <=> 1,4-Dihydroxy-2-naphthoyl-CoA + H2O (R07263, EC 4.1.3.36). Catalysed by naphthoate synthase: EcolC_1386.
7. 1,4-Dihydroxy-2-naphthoyl-CoA => 1,4-Dihydroxy-2-naphthoate. 1,4-Dihydroxy-2-naphthoyl-CoA + H2O <=> 1,4-Dihydroxy-2-naphthoate + CoA (R07262, EC 3.1.2.28). Catalysed by 1,4-dihydroxy-2-naphthoyl-CoA hydrolase: EcolC_1945.
8. 1,4-Dihydroxy-2-naphthoate + all-trans-Polyprenyl diphosphate => Demethylmenaquinol. all-trans-Polyprenyl diphosphate + 1,4-Dihydroxy-2-naphthoate <=> Demethylmenaquinol + Diphosphate + CO2 (R10757, EC 2.5.1.74). Catalysed by 1,4-dihydroxy-2-naphthoate polyprenyltransferase: EcolC_4088.
9. Demethylmenaquinol => Menaquinol. Demethylmenaquinol + S-Adenosyl-L-methionine <=> Menaquinol + S-Adenosyl-L-homocysteine (R09736, EC 2.1.1.163). Catalysed by demethylmenaquinone methyltransferase / 2-methoxy-6-polyprenyl-1,4-benzoquinol methylase: EcolC_4175.

Reaction sequence 5:
1. Chorismate <=> 4-Hydroxybenzoate. 4-Hydroxybenzoate + Pyruvate <=> Chorismate (R01302, EC 4.1.3.40). Catalysed by chorismate lyase: EcolC_3989.
2. 4-Hydroxybenzoate + all-trans-Polyprenyl diphosphate => 4-Hydroxy-3-polyprenylbenzoate. all-trans-Polyprenyl diphosphate + 4-Hydroxybenzoate <=> 4-Hydroxy-3-polyprenylbenzoate + Diphosphate (R05000, EC 2.5.1.39). Catalysed by 4-hydroxybenzoate polyprenyltransferase: EcolC_3988.
3. 4-Hydroxy-3-polyprenylbenzoate => 2-Polyprenylphenol. 2-Polyprenylphenol + CO2 <=> 4-Hydroxy-3-polyprenylbenzoate (R04985, EC 4.1.1.98). Catalysed by 4-hydroxy-3-polyprenylbenzoate decarboxylase: EcolC_4167; flavin prenyltransferase: EcolC_1341.
4. 2-Polyprenylphenol => 2-Polyprenyl-6-hydroxyphenol. 2-Polyprenylphenol + NADPH + H+ + Oxygen <=> 2-Polyprenyl-6-hydroxyphenol + NADP+ + H2O (R08768, EC 1.14.13.240). Catalysed by 2-polyprenylphenol 6-hydroxylase: EcolC_0803.
5. 2-Polyprenyl-6-hydroxyphenol => 2-Polyprenyl-6-methoxyphenol. 2-Polyprenyl-6-hydroxyphenol + S-Adenosyl-L-methionine <=> 2-Polyprenyl-6-methoxyphenol + S-Adenosyl-L-homocysteine (R08769, EC 2.1.1.222). Catalysed by 2-polyprenyl-6-hydroxyphenyl methylase / 3-demethylubiquinone-9 3-methyltransferase: EcolC_1419.
6. 2-Polyprenyl-6-methoxyphenol => 2-Methoxy-6-all-trans-polyprenyl-1,4-benzoquinol. 2-Polyprenyl-6-methoxyphenol + Oxygen <=> 2-Methoxy-6-all-trans-polyprenyl-1,4-benzoquinol + H2O (R12658, EC 1.14.13.-). Catalysed by 2-octaprenyl-6-methoxyphenol hydroxylase: EcolC_0802.
7. 2-Methoxy-6-all-trans-polyprenyl-1,4-benzoquinol => 5-Methoxy-2-methyl-3-(all-trans-polyprenyl)benzene-1,4-diol. S-Adenosyl-L-methionine + 2-Methoxy-6-all-trans-polyprenyl-1,4-benzoquinol <=> S-Adenosyl-L-homocysteine + 5-Methoxy-2-methyl-3-(all-trans-polyprenyl)benzene-1,4-diol (R09737, EC 2.1.1.201). Catalysed by demethylmenaquinone methyltransferase / 2-methoxy-6-polyprenyl-1,4-benzoquinol methylase: EcolC_4175.
8. 5-Methoxy-2-methyl-3-(all-trans-polyprenyl)benzene-1,4-diol => 3-Demethylubiquinol. 5-Methoxy-2-methyl-3-(all-trans-polyprenyl)benzene-1,4-diol + Reduced acceptor + Oxygen <=> 3-Demethylubiquinol + Acceptor + H2O (R12067, EC 1.14.99.60). Catalysed by 3-demethoxyubiquinol 3-hydroxylase: EcolC_2983.
9. 3-Demethylubiquinol => Ubiquinol. S-Adenosyl-L-methionine + 3-Demethylubiquinol <=> S-Adenosyl-L-homocysteine + Ubiquinol (R12657, EC 2.1.1.64). Catalysed by 2-polyprenyl-6-hydroxyphenyl methylase / 3-demethylubiquinone-9 3-methyltransferase: EcolC_1419.

Reaction sequence 6 (genes listed for only part of it):
1. GTP => Formamidopyrimidine nucleoside triphosphate. GTP + H2O <=> Formamidopyrimidine nucleoside triphosphate (R00428, EC 3.5.4.16). Catalysed by GTP cyclohydrolase IA: EcolC_1495.
2. Formamidopyrimidine nucleoside triphosphate => 2,5-Diaminopyrimidine nucleoside triphosphate. Formamidopyrimidine nucleoside triphosphate + H2O <=> 2,5-Diaminopyrimidine nucleoside triphosphate + Formate (R05046, EC 3.5.4.16). Catalysed by GTP cyclohydrolase IA: EcolC_1495.
3. 2,5-Diaminopyrimidine nucleoside triphosphate <=> 2,5-Diamino-6-(5'-triphosphoryl-3',4'-trihydroxy-2'-oxopentyl)-amino-4-oxopyrimidine (R05048, EC 3.5.4.16). Catalysed by GTP cyclohydrolase IA: EcolC_1495.
4. 2,5-Diamino-6-(5'-triphosphoryl-3',4'-trihydroxy-2'-oxopentyl)-amino-4-oxopyrimidine => 7,8-Dihydroneopterin 3'-triphosphate. 7,8-Dihydroneopterin 3'-triphosphate + H2O <=> 2,5-Diamino-6-(5'-triphosphoryl-3',4'-trihydroxy-2'-oxopentyl)-amino-4-oxopyrimidine (R04639, EC 3.5.4.16). Catalysed by GTP cyclohydrolase IA: EcolC_1495.
5. 7,8-Dihydroneopterin 3'-triphosphate => Dihydroneopterin phosphate. 7,8-Dihydroneopterin 3'-triphosphate + H2O <=> Dihydroneopterin phosphate + Diphosphate (R04638, EC 3.6.1.67). Catalysed by dihydroneopterin triphosphate diphosphatase: EcolC_1767.
6. Dihydroneopterin phosphate => 7,8-Dihydroneopterin. Reaction R04621. No gene is listed for this step.
- Alternative to steps 5-6: 7,8-Dihydroneopterin 3'-triphosphate => 7,8-Dihydroneopterin. 7,8-Dihydroneopterin 3'-triphosphate + 3 H2O <=> 7,8-Dihydroneopterin + 3 Orthophosphate (R04620, EC 3.1.3.1). Catalysed by alkaline phosphatase: EcolC_3249.
7. 7,8-Dihydroneopterin => 6-(Hydroxymethyl)-7,8-dihydropterin. 7,8-Dihydroneopterin <=> Glycolaldehyde + 6-(Hydroxymethyl)-7,8-dihydropterin (R03504, EC 4.1.2.25). Catalysed by 7,8-dihydroneopterin aldolase/epimerase/oxygenase: EcolC_0641.
8. 6-(Hydroxymethyl)-7,8-dihydropterin => 6-Hydroxymethyl-7,8-dihydropterin diphosphate. ATP + 6-(Hydroxymethyl)-7,8-dihydropterin <=> AMP + 6-Hydroxymethyl-7,8-dihydropterin diphosphate (R03503, EC 2.7.6.3). Catalysed by 2-amino-4-hydroxy-6-hydroxymethyldihydropteridine diphosphokinase: EcolC_3517.
9. From the product of step 7: 6-(Hydroxymethyl)-7,8-dihydropterin => Dihydropteroate. 6-(Hydroxymethyl)-7,8-dihydropterin + 4-Aminobenzoate <=> Dihydropteroate + H2O (R03066, EC 2.5.1.15). Catalysed by dihydropteroate synthase: EcolC_0523.
10. From the product of step 8: 6-Hydroxymethyl-7,8-dihydropterin diphosphate => Dihydropteroate. 6-Hydroxymethyl-7,8-dihydropterin diphosphate + 4-Aminobenzoate <=> Diphosphate + Dihydropteroate (R03067, EC 2.5.1.15). Catalysed by dihydropteroate synthase: EcolC_0523.
11. Dihydropteroate => Dihydrofolate. ATP + Dihydropteroate + L-Glutamate <=> ADP + Orthophosphate + Dihydrofolate (R02237, EC 6.3.2.12, 6.3.2.17). Catalysed by dihydrofolate synthase / folylpolyglutamate synthase: EcolC_1337.
12. Dihydrofolate <=> Tetrahydrofolate. Tetrahydrofolate + NAD+ <=> Dihydrofolate + NADH + H+ (R00936, EC 1.5.1.3). Catalysed by dihydrofolate reductase: EcolC_3607. Alternatively: Tetrahydrofolate + NADP+ <=> Dihydrofolate + NADPH + H+ (R00939, EC 1.5.1.3). Catalysed by dihydrofolate reductase: EcolC_3607.

Reaction sequence 7 (genes listed for only part of it):
1. Sulfur-carrier protein => Adenylyl-[sulfur-carrier protein]. Sulfur-carrier protein + ATP <=> Adenylyl-[sulfur-carrier protein] + Diphosphate (R07459, EC 2.7.7.73). Catalysed by sulfur carrier protein ThiS adenylyltransferase: EcolC_4033.
2. Adenylyl-[sulfur-carrier protein] => Thiocarboxy-[sulfur-carrier protein]. [Enzyme]-S-sulfanylcysteine + Adenylyl-[sulfur-carrier protein] + Reduced acceptor <=> AMP + Thiocarboxy-[sulfur-carrier protein] + [Enzyme]-cysteine + Acceptor (R07461, EC 2.8.1.4). Catalysed by tRNA uracil 4-sulfurtransferase: EcolC_3210.
3. New starting compound: L-Tyrosine => Iminoglycine. L-Tyrosine + S-Adenosyl-L-methionine + Reduced acceptor <=> Iminoglycine + 4-Cresol + 5'-Deoxyadenosine + L-Methionine + Acceptor (R10246, EC 4.1.99.19). Catalysed by 2-iminoacetate synthase: EcolC_4036.
4. 1-Deoxy-D-xylulose 5-phosphate + Iminoglycine + Thiocarboxy-[sulfur-carrier protein] => 2-[(2R,5Z)-2-Carboxy-4-methylthiazol-5(2H)-ylidene]ethyl phosphate. 1-Deoxy-D-xylulose 5-phosphate + Iminoglycine + Thiocarboxy-[sulfur-carrier protein] <=> 2-[(2R,5Z)-2-Carboxy-4-methylthiazol-5(2H)-ylidene]ethyl phosphate + Sulfur-carrier protein + 2 H2O (R10247, EC 2.8.1.10). Catalysed by thiazole synthase: EcolC_4035.
5. 2-[(2R,5Z)-2-Carboxy-4-methylthiazol-5(2H)-ylidene]ethyl phosphate => 2-(2-Carboxy-4-methylthiazol-5-yl)ethyl phosphate. Reaction R09977. No gene is listed for this step.
6. New starting compound: Aminoimidazole ribotide => 4-Amino-2-methyl-5-(phosphooxymethyl)pyrimidine. Aminoimidazole ribotide + S-Adenosyl-L-methionine <=> 4-Amino-2-methyl-5-(phosphooxymethyl)pyrimidine + 5'-Deoxyadenosine + L-Methionine + Formate + CO (R03472, EC 4.1.99.17). Catalysed by phosphomethylpyrimidine synthase: EcolC_4031.
7. 4-Amino-2-methyl-5-(phosphooxymethyl)pyrimidine => 4-Amino-5-hydroxymethyl-2-methylpyrimidine diphosphate. ATP + 4-Amino-2-methyl-5-(phosphooxymethyl)pyrimidine <=> ADP + 4-Amino-5-hydroxymethyl-2-methylpyrimidine diphosphate (R04509, EC 2.7.4.7). Catalysed by hydroxymethylpyrimidine/phosphomethylpyrimidine kinase: EcolC_1544.
8. 4-Amino-5-hydroxymethyl-2-methylpyrimidine diphosphate + 2-(2-Carboxy-4-methylthiazol-5-yl)ethyl phosphate => Thiamin monophosphate. 4-Amino-5-hydroxymethyl-2-methylpyrimidine diphosphate + 2-(2-Carboxy-4-methylthiazol-5-yl)ethyl phosphate <=> Thiamin monophosphate + Diphosphate + CO2 (R10712, EC 2.5.1.3). Catalysed by thiamine-phosphate pyrophosphorylase: EcolC_4032.
9. Thiamin monophosphate => Thiamin diphosphate. ATP + Thiamin monophosphate <=> ADP + Thiamin diphosphate (R00617, EC 2.7.4.16). Catalysed by thiamine-monophosphate kinase: EcolC_3216.

Reaction sequence 8:
1. L-Glutamyl-tRNA(Glu) => (S)-4-Amino-5-oxopentanoate. Reaction R04109 (EcolC_2416), as in step 2 of reaction sequence 1.
2. (S)-4-Amino-5-oxopentanoate => 5-Aminolevulinate. Reaction R02272 (EcolC_3505), as in step 3 of reaction sequence 1.
3. 5-Aminolevulinate => Porphobilinogen. Reaction R00036 (EcolC_3259), as in step 4 of reaction sequence 1.
4. Porphobilinogen => Hydroxymethylbilane. Reaction R00084 (EcolC_4202), as in step 5 of reaction sequence 1.
5. Hydroxymethylbilane => Uroporphyrinogen III. Reaction R03165 (EcolC_4203), as in step 6 of reaction sequence 1.
6. Uroporphyrinogen III => Precorrin 2. 2 S-Adenosyl-L-methionine + Uroporphyrinogen III <=> 2 S-Adenosyl-L-homocysteine + Precorrin 2 (R03194, EC 2.1.1.107). Catalysed by uroporphyrin-III C-methyltransferase / precorrin-2 dehydrogenase / sirohydrochlorin ferrochelatase: EcolC_0344; uroporphyrin-III C-methyltransferase: EcolC_4204.
7. Precorrin 2 => Sirohydrochlorin. Precorrin 2 + NAD+ <=> Sirohydrochlorin + NADH + H+ (R03947, EC 1.3.1.76). Catalysed by uroporphyrin-III C-methyltransferase / precorrin-2 dehydrogenase / sirohydrochlorin ferrochelatase: EcolC_0344.
8. Sirohydrochlorin => Siroheme. Siroheme + 2 H+ <=> Fe2+ + Sirohydrochlorin (R02864, EC 4.99.1.4). Catalysed by uroporphyrin-III C-methyltransferase / precorrin-2 dehydrogenase / sirohydrochlorin ferrochelatase: EcolC_0344.

Reaction sequence 9:
1. Chorismate <=> 4-Hydroxybenzoate. Reaction R01302 (EcolC_3989), as in step 1 of reaction sequence 5.
2. 4-Hydroxybenzoate + all-trans-Polyprenyl diphosphate => 4-Hydroxy-3-polyprenylbenzoate. Reaction R05000 (EcolC_3988), as in step 2 of reaction sequence 5.
3. 4-Hydroxy-3-polyprenylbenzoate => 2-Polyprenylphenol. Reaction R04985 (EcolC_4167, EcolC_1341), as in step 3 of reaction sequence 5.
4. 2-Polyprenylphenol => 2-Polyprenyl-6-hydroxyphenol. 2-Polyprenylphenol + Prephenate + Acceptor <=> 2-Polyprenyl-6-hydroxyphenol + Phenylpyruvate + CO2 + Reduced acceptor (R13439, EC 1.97.1.15). Catalysed by 2-(all-trans-polyprenyl)phenol 6-hydroxylase (prephenate) UbiU: EcolC_0540; 2-(all-trans-polyprenyl)phenol 6-hydroxylase (prephenate) UbiV: EcolC_0539.
5. 2-Polyprenyl-6-hydroxyphenol => 2-Polyprenyl-6-methoxyphenol. Reaction R08769 (EcolC_1419), as in step 5 of reaction sequence 5.
6. 2-Polyprenyl-6-methoxyphenol => 2-Methoxy-6-all-trans-polyprenyl-1,4-benzoquinol. 2-Polyprenyl-6-methoxyphenol + Prephenate + Acceptor <=> 2-Methoxy-6-all-trans-polyprenyl-1,4-benzoquinol + Phenylpyruvate + CO2 + Reduced acceptor (R13440, EC 1.97.1.15). Catalysed by 2-(all-trans-polyprenyl)phenol 6-hydroxylase (prephenate) UbiU: EcolC_0540; 2-(all-trans-polyprenyl)phenol 6-hydroxylase (prephenate) UbiV: EcolC_0539.
7. 2-Methoxy-6-all-trans-polyprenyl-1,4-benzoquinol => 5-Methoxy-2-methyl-3-(all-trans-polyprenyl)benzene-1,4-diol. Reaction R09737 (EcolC_4175), as in step 7 of reaction sequence 5.
8. 5-Methoxy-2-methyl-3-(all-trans-polyprenyl)benzene-1,4-diol => 3-Demethylubiquinol. 5-Methoxy-2-methyl-3-(all-trans-polyprenyl)benzene-1,4-diol + Prephenate + Acceptor <=> 3-Demethylubiquinol + Phenylpyruvate + CO2 + Reduced acceptor (R13441, EC 1.97.1.15). Catalysed by 2-(all-trans-polyprenyl)phenol 6-hydroxylase (prephenate) UbiU: EcolC_0540; 2-(all-trans-polyprenyl)phenol 6-hydroxylase (prephenate) UbiV: EcolC_0539.
9. 3-Demethylubiquinol => Ubiquinol. Reaction R12657 (EcolC_1419), as in step 9 of reaction sequence 5.

Reaction sequence 10:
1. D-Erythrose 4-phosphate <=> 4-Phospho-D-erythronate. D-Erythrose 4-phosphate + NAD+ + H2O <=> 4-Phospho-D-erythronate + NADH + H+ (R01825, EC 1.2.1.72). Catalysed by D-erythrose 4-phosphate dehydrogenase: EcolC_0783.
2. 4-Phospho-D-erythronate <=> 2-Oxo-3-hydroxy-4-phosphobutanoate. 4-Phospho-D-erythronate + NAD+ <=> 2-Oxo-3-hydroxy-4-phosphobutanoate + NADH + H+ (R04210, EC 1.1.1.290). Catalysed by erythronate-4-phosphate dehydrogenase: EcolC_1332.

Name of this pathway: Biosynthesis of cofactors - Escherichia coli ATCC 8739
KEGG pathway ecl01240
Class: Pathway map
